Nicotinate and nicotinamide metabolism in Olsenella sp. An290
Subsystem of 1965625.0 (lanl/friendlyNets), a genome-scale metabolic model of Olsenella sp. An290. It holds 16 reactions and 12 genes.
The model file names no subsystems; reactions are grouped by the subsystem or pathway that their identifiers have in BiGG, VMH, KEGG or MetaCyc, so a group may be only a fragment of its pathway.

- N-Ribosylnicotinamide + Phosphate <-> H+ + Nicotinamide + Ribose 1-phosphate in the cytosol. N-Ribosylnicotinamide:orthophosphate ribosyltransferase (EC 2.4.2.1), encoded by WP_087323154.1.
- Nicotinamide + H2O -> Niacin + NH3 in the cytosol. Nicotinamide amidohydrolase (EC 3.5.1.19, 3.5.1.4), encoded by WP_087320048.1.
- H2O + ATP + PRPP + Niacin -> ADP + Phosphate + PPi + H+ + Nicotinate ribonucleotide in the cytosol. nicotinic acid mononucleotide pyrophosphorylase (EC 2.4.2.11, 6.3.4.21), encoded by WP_087320693.1.
- Nicotinate ribonucleotide + H2O -> Nicotinate D-ribonucleoside + Phosphate in the cytosol. Nicotinate D-ribonucleotide phosphohydrolase (EC 3.1.3.5), encoded by WP_087319491.1.
- Phosphate + Nicotinate D-ribonucleoside <-> H+ + Niacin + Ribose 1-phosphate in the cytosol. Nicotinate D-ribonucleoside:orthophosphate ribosyltransferase (EC 2.4.2.1), encoded by WP_087323154.1.
- PPi + Nicotinate ribonucleotide <-> PRPP + Niacin in the cytosol. Nicotinate D-ribonucleotide:diphosphate phosphoribosyltransferase (EC 2.4.2.11), encoded by WP_087320693.1.
- H+ + PRPP + Quinolinate -> CO2 + PPi + Nicotinate ribonucleotide in the cytosol. Nicotinate-nucleotide:pyrophosphate phosphoribosyltransferase (carboxylating) (EC 2.4.2.19), encoded by WP_087323034.1.
- Nicotinamide ribonucleotide + H2O <-> NH3 + Nicotinate ribonucleotide in the cytosol. Nicotinamide-D-ribonucleotide amidohydrolase (EC 3.5.1.42), encoded by WP_087320113.1.
- ATP + Nicotinate ribonucleotide <-> Deamido-NAD + PPi in the cytosol. ATP:nicotinamide-nucleotide adenylyltransferase (EC 2.7.7.1, 2.7.7.18), encoded by WP_087321411.1.
- ATP + NH3 + Deamido-NAD -> NAD + PPi + AMP + 2 H+ in the cytosol. deamido-NAD+:ammonia ligase (AMP-forming) (EC 6.3.1.5, 6.3.5.1), encoded by WP_087322194.1.
- H2O + Nicotinate D-ribonucleoside -> H+ + D-Ribose + Niacin in the cytosol. nicotinate D-ribonucleoside ribohydrolase, no gene assigned.
- H2O + NAD -> AMP + 2 H+ + Nicotinamide ribonucleotide in the cytosol. NAD+ phosphohydrolase (EC 3.6.1.22, 3.6.1.9), encoded by WP_087322754.1.
- ATP + Nicotinamide ribonucleotide -> NAD + PPi in the cytosol. ATP:nicotinamide-nucleotide adenylyltransferase (EC 2.7.7.1, 2.7.7.18), encoded by WP_087321411.1.
- ATP + NAD -> NADP + ADP + H+ in the cytosol. ATP:NAD+ 2'-phosphotransferase (EC 2.7.1.23), encoded by WP_087321679.1.
- O2 + L-Aspartate -> H2O2 + H+ + Iminoaspartate in the cytosol. L-aspartate:oxygen oxidoreductase (EC 1.4.3.16), encoded by WP_239378339.1.
- Glycerone-phosphate + Iminoaspartate -> Quinolinate + 2 H2O + Phosphate in the cytosol. glycerone phosphate:iminosuccinate alkyltransferase (cyclizing) (EC 2.5.1.72), encoded by WP_087323029.1.

Genes: WP_087323029.1, WP_087319491.1, WP_087320113.1, WP_087323034.1, WP_087320048.1, WP_087321411.1, WP_087323154.1, WP_087320693.1, WP_087322754.1, WP_087321679.1, WP_239378339.1, WP_087322194.1